Biosynthesis of amino acids - Levilactobacillus acidifarinae DSM 19394
KEGG pathway lacd01230
Organism: Levilactobacillus acidifarinae DSM 19394
The steps and any description are KEGG's general ones. This genome's genes are matched to them by orthology.
Only part of this genome's gene assignments is listed here.
Class: Pathway map

[Reactions]
* (2S,4S)-4-Hydroxy-2,3,4,5-tetrahydrodipicolinate => 2,3,4,5-Tetrahydrodipicolinate. 2,3,4,5-Tetrahydrodipicolinate + NAD+ + H2O <=> (2S,4S)-4-Hydroxy-2,3,4,5-tetrahydrodipicolinate + NADH + H+ (R04198, EC 1.17.1.8). Catalysed by 4-hydroxy-tetrahydrodipicolinate reductase: dapB (JCM15949_05880).
* (2S,4S)-4-Hydroxy-2,3,4,5-tetrahydrodipicolinate => 2,3,4,5-Tetrahydrodipicolinate. 2,3,4,5-Tetrahydrodipicolinate + NADP+ + H2O <=> (2S,4S)-4-Hydroxy-2,3,4,5-tetrahydrodipicolinate + NADPH + H+ (R04199, EC 1.17.1.8). Catalysed by 4-hydroxy-tetrahydrodipicolinate reductase: dapB.
* 2-Dehydro-3-deoxy-D-arabino-heptonate 7-phosphate => 3-Dehydroquinate. 2-Dehydro-3-deoxy-D-arabino-heptonate 7-phosphate <=> 3-Dehydroquinate + Orthophosphate (R03083, EC 4.2.3.4). Catalysed by 3-dehydroquinate synthase: aroB (JCM15949_09830).
* Phosphoenolpyruvate => Pyruvate. ATP + Pyruvate <=> ADP + Phosphoenolpyruvate (R00200, EC 2.7.1.40). Catalysed by pyruvate kinase: pyk (JCM15949_12820).
* L-Methionine => S-Adenosyl-L-methionine. Orthophosphate + Diphosphate + S-Adenosyl-L-methionine <=> ATP + L-Methionine + H2O (R00177, EC 2.5.1.6). Catalysed by S-adenosylmethionine synthetase: metK (JCM15949_10210).
